One subsystem of Enterobacter-Hormaechei (paromita98/RECONSTRUCTION-OF-GENOME-SCALE-METABOLIC-MODEL), a genome-scale metabolic model of Enterobacter hormaechei: 46 reactions and 4 genes.

1. Succinyl-CoA:acetyl-CoA C-acyltransferase, EC 2.3.1.16
   CoA + 3-Oxoadipyl-CoA -> Acetyl-CoA + Succinyl-CoA  (cytosol)
   Genes: NZ_CP035385_1_2227437_2228636 or NZ_CP035385_1_3798799_3797633

2. acetyl-CoA:propanoyl-CoA 2-C-acetyltransferase, EC 2.3.1.16
   Acetyl-CoA + Propionyl-CoA <-> CoA + 2-Methylacetoacetyl-CoA  (cytosol)
   Genes: NZ_CP035385_1_2227437_2228636 or NZ_CP035385_1_3798799_3797633

3. butanoyl-CoA:acetyl-CoA C-butanoyltransferase, EC 2.3.1.16, 2.3.1.9
   Acetyl-CoA + Butyryl-CoA <-> CoA + 3-Oxohexanoyl-CoA  (cytosol)
   Genes: NZ_CP035385_1_2227437_2228636 or NZ_CP035385_1_3798799_3797633

4. Octanoyl-CoA:acetyl-CoA C-acyltransferase, EC 2.3.1.16
   Acetyl-CoA + Octanoyl-CoA <-> CoA + 3-Oxodecanoyl-CoA  (cytosol)
   Genes: NZ_CP035385_1_2227437_2228636 or NZ_CP035385_1_3798799_3797633

5. myristoyl-CoA:acetylCoA C-myristoyltransferase, EC 2.3.1.16
   Acetyl-CoA + Myristoyl-CoA <-> CoA + 3-Oxopalmitoyl-CoA  (cytosol)
   Genes: NZ_CP035385_1_2227437_2228636 or NZ_CP035385_1_3798799_3797633

6. Decanoyl-CoA:acetyl-CoA C-acyltransferase, EC 2.3.1.16
   Acetyl-CoA + Decanoyl-CoA <-> CoA + 3-Oxododecanoyl-CoA  (cytosol)
   Genes: NZ_CP035385_1_2227437_2228636 or NZ_CP035385_1_3798799_3797633

7. Hexanoyl-CoA:acetyl-CoA C-acyltransferase, EC 2.3.1.16
   Acetyl-CoA + Hexanoyl-CoA <-> CoA + 3-Oxooctanoyl-CoA  (cytosol)
   Genes: NZ_CP035385_1_2227437_2228636 or NZ_CP035385_1_3798799_3797633

8. rxn03796, EC 2.3.1.16
   CoA + Benzoyl acetyl-CoA <-> H+ + Acetyl-CoA + Benzoyl-CoA  (cytosol)
   Genes: NZ_CP035385_1_2227437_2228636 or NZ_CP035385_1_3798799_3797633

9. Acyl-CoA:acetyl-CoA C-acyltransferase, EC 2.3.1.16
   Acetyl-CoA + Acyl-CoA <-> CoA + 3-Oxoacyl-CoA  (cytosol)
   Genes: NZ_CP035385_1_2227437_2228636 or NZ_CP035385_1_3798799_3797633

10. Lauroyl-CoA:acetyl-CoA C-acyltransferase, EC 2.3.1.16
   Acetyl-CoA + Lauroyl-CoA <-> CoA + 3-Oxotetradecanoyl-CoA  (cytosol)
   Genes: NZ_CP035385_1_2227437_2228636 or NZ_CP035385_1_3798799_3797633

11. rxn07681, EC 2.3.1.16
   Acetyl-CoA + OPC6-CoA <-> CoA + 3-Oxo-OPC8-CoA  (cytosol)
   Genes: NZ_CP035385_1_2227437_2228636 or NZ_CP035385_1_3798799_3797633

12. rxn07685, EC 2.3.1.16
   Acetyl-CoA + OPC4-CoA <-> CoA + 3-Oxo-OPC6-CoA  (cytosol)
   Genes: NZ_CP035385_1_2227437_2228636 or NZ_CP035385_1_3798799_3797633

13. rxn07689, EC 2.3.1.16
   Acetyl-CoA + (+)-7-Isojasmonic acid CoA <-> CoA + 3-Oxo-OPC4-CoA  (cytosol)
   Genes: NZ_CP035385_1_2227437_2228636 or NZ_CP035385_1_3798799_3797633

14. rxn07727, EC 2.3.1.16
   Acetyl-CoA + (4Z,7Z,10Z,13Z,16Z,19Z)-Docosahexaenoyl-CoA <-> CoA + (6Z,9Z,12Z,15Z,18Z,21Z)-3-Oxotetracosahexa-6,9,12,15,18,21-enoyl-CoA  (cytosol)
   Genes: NZ_CP035385_1_2227437_2228636 or NZ_CP035385_1_3798799_3797633

15. rxn07743, EC 2.3.1.16
   Acetyl-CoA + (4Z,7Z,10Z,13Z,16Z)-Docosapentaenoyl-CoA <-> CoA + (6Z,9Z,12Z,15Z,18Z)-3-Oxotetracosapenta-6,9,12,15,18-enoyl-CoA  (cytosol)
   Genes: NZ_CP035385_1_2227437_2228636 or NZ_CP035385_1_3798799_3797633

16. 7-methyl-3-oxo-6-octenoyl-CoA:acetyl-CoA C-acyltransferase, EC 2.3.1.16
   CoA + 7-Methyl-3-oxo-6-octenoyl-CoA <-> Acetyl-CoA + 5-Methylhex-4-enoyl-CoA  (cytosol)
   Genes: NZ_CP035385_1_2227437_2228636 or NZ_CP035385_1_3798799_3797633

17. 3-methylcrotonyl-CoA:acetyl-CoA C-acyltransferase, EC 2.3.1.16
   CoA + 5-Methyl-3-oxo-4-hexenoyl-CoA <-> H+ + Acetyl-CoA + Dimethylacryloyl-CoA  (cytosol)
   Genes: NZ_CP035385_1_2227437_2228636 or NZ_CP035385_1_3798799_3797633

18. 3-Hydroxyisopentyl-CoA hydro-lyase, EC 4.2.1.17
   3-Hydroxyisovaleryl-CoA <-> H2O + H+ + Dimethylacryloyl-CoA  (cytosol)
   Genes: NZ_CP035385_1_3338516_3336381 or NZ_CP035385_1_4609742_4611928

19. 3-Hydroxypropionyl-CoA hydro-lyase, EC 4.2.1.17
   3-Hydroxypropanoyl-CoA <-> H2O + Acrylyl-CoA  (cytosol)
   Genes: NZ_CP035385_1_3338516_3336381 or NZ_CP035385_1_4609742_4611928

20. (S)-3-Hydroxydodecanoyl-CoA hydro-lyase, EC 4.2.1.17
   (S)-3-Hydroxydodecanoyl-CoA <-> H2O + (2E)-Dodecenoyl-CoA  (cytosol)
   Genes: NZ_CP035385_1_3338516_3336381 or NZ_CP035385_1_4609742_4611928

21. (2S,3S)-3-Hydroxy-2-methylbutanoyl-CoA hydro-liase, EC 4.2.1.17
   2-methyl-3-hydroxy-butyryl-CoA <-> H2O + Tiglyl-CoA  (cytosol)
   Genes: NZ_CP035385_1_3338516_3336381 or NZ_CP035385_1_4609742_4611928

22. Enoyl-CoA-hydratase-1, EC 4.2.1.17
   H2O + H+ + Tiglyl-CoA <-> 3-Hydroxy-2-methyl-butyryl-CoA  (cytosol)
   Genes: NZ_CP035385_1_3338516_3336381 or NZ_CP035385_1_4609742_4611928

23. (S)-3-Hydroxyisobutyryl-CoA hydro-lyase, EC 4.2.1.17
   H2O + Methacrylyl-CoA <-> (S)-3-Hydroxyisobutyryl-CoA  (cytosol)
   Genes: NZ_CP035385_1_3338516_3336381 or NZ_CP035385_1_4609742_4611928

24. (S)-3-Hydroxyhexadecanoyl-CoA hydro-lyase, EC 4.2.1.17
   (S)-3-Hydroxyhexadecanoyl-CoA <-> H2O + (2E)-Hexadecenoyl-CoA  (cytosol)
   Genes: NZ_CP035385_1_3338516_3336381 or NZ_CP035385_1_4609742_4611928

25. (S)-3-Hydroxytetradecanoyl-CoA hydro-lyase, EC 4.2.1.17
   (S)-3-Hydroxytetradecanoyl-CoA <-> H2O + (2E)-Tetradecenoyl-CoA  (cytosol)
   Genes: NZ_CP035385_1_3338516_3336381 or NZ_CP035385_1_4609742_4611928

26. (S)-Hydroxydecanoyl-CoA hydro-lyase, EC 4.2.1.17
   (S)-Hydroxydecanoyl-CoA <-> H2O + (2E)-Decenoyl-CoA  (cytosol)
   Genes: NZ_CP035385_1_3338516_3336381 or NZ_CP035385_1_4609742_4611928

27. (S)-Hydroxyoctanoyl-CoA hydro-lyase, EC 4.2.1.17
   (S)-Hydroxyoctanoyl-CoA <-> H2O + (2E)-Octenoyl-CoA  (cytosol)
   Genes: NZ_CP035385_1_3338516_3336381 or NZ_CP035385_1_4609742_4611928

28. (S)-Hydroxyhexanoyl-CoA hydro-lyase, EC 4.2.1.17
   (S)-Hydroxyhexanoyl-CoA <-> H2O + (2E)-Hexenoyl-CoA  (cytosol)
   Genes: NZ_CP035385_1_3338516_3336381 or NZ_CP035385_1_4609742_4611928

29. acetyl-CoA C-acyltransferase, putative / 3-ketoacyl-CoA thiolase, putative, EC 2.3.1.16
   CoA + 3alpha,7alpha-Dihydroxy-5beta-24-oxocholestanoyl-CoA -> Propionyl-CoA + Chenodeoxyglycocholoyl-CoA  (cytosol)
   Genes: NZ_CP035385_1_2227437_2228636 or NZ_CP035385_1_3798799_3797633

30. cis-2-Methyl-5-isopropylhexa-2,5-dienoyl-CoA hydro-lyase, EC 4.2.1.17
   H2O + cis-2-Methyl-5-isopropylhexa-2,5-dienoyl-CoA <-> 3-Hydroxy-2,6-dimethyl-5-methylene-heptanoyl-CoA  (cytosol)
   Genes: NZ_CP035385_1_3338516_3336381 or NZ_CP035385_1_4609742_4611928

31. trans-2-Methyl-5-isopropylhexa-2,5-dienoyl-CoA hydro-lyase, EC 4.2.1.17
   H2O + trans-2-Methyl-5-isopropylhexa-2,5-dienoyl-CoA <-> 3-Hydroxy-2,6-dimethyl-5-methylene-heptanoyl-CoA  (cytosol)
   Genes: NZ_CP035385_1_3338516_3336381 or NZ_CP035385_1_4609742_4611928

32. (3S)-3-hydroxyacyl-CoA hydro-lyase, EC 4.2.1.17
   H2O + 5-Carboxy-2-pentenoyl-CoA <-> H+ + (3S)-3-Hydroxyadipyl-CoA  (cytosol)
   Genes: NZ_CP035385_1_3338516_3336381 or NZ_CP035385_1_4609742_4611928

33. (3S)-3-Hydroxyacyl-CoA hydro-lyase, EC 4.2.1.17
   (S)-3-Hydroxyacyl-CoA <-> H2O + trans-2-Enoyl-CoA  (cytosol)
   Genes: NZ_CP035385_1_3338516_3336381 or NZ_CP035385_1_4609742_4611928

34. (3R)-3-Hydroxyacyl-CoA hydro-lyase, EC 4.2.1.17
   (R)-3-Hydroxyacyl-CoA <-> H2O + cis-2,3-Dehydroacyl-CoA  (cytosol)
   Genes: NZ_CP035385_1_3338516_3336381 or NZ_CP035385_1_4609742_4611928

35. rxn07679, EC 4.2.1.17
   3-Hydroxy-OPC8-CoA <-> H2O + trans-2-Enoyl-OPC8-CoA  (cytosol)
   Genes: NZ_CP035385_1_3338516_3336381 or NZ_CP035385_1_4609742_4611928

36. rxn07683, EC 4.2.1.17
   3-Hydroxy-OPC6-CoA <-> H2O + trans-2-Enoyl-OPC6-CoA  (cytosol)
   Genes: NZ_CP035385_1_3338516_3336381 or NZ_CP035385_1_4609742_4611928

37. rxn07687, EC 4.2.1.17
   3-Hydroxy-OPC4-CoA <-> H2O + trans-2-Enoyl-OPC4-CoA  (cytosol)
   Genes: NZ_CP035385_1_3338516_3336381 or NZ_CP035385_1_4609742_4611928

38. 3-hydroxy-5-methylhex-4-enoyl-CoA hydro-lyase, EC 4.2.1.17
   H2O + (2E)-5-Methylhexa-2,4-dienoyl-CoA <-> 3-Hydroxy-5-methylhex-4-enoyl-CoA  (cytosol)
   Genes: NZ_CP035385_1_3338516_3336381 or NZ_CP035385_1_4609742_4611928

39. 3-hydroxyacyl-CoA dehydratase (3-hydroxyoctadecanoyl-CoA), EC 4.2.1.17
   (S)-3-Hydroxyoctadecanoyl-CoA <-> H2O + (2E)-Octadecenoyl-CoA  (cytosol)
   Genes: NZ_CP035385_1_3338516_3336381 or NZ_CP035385_1_4609742_4611928

40. 3-ketoacyl-CoA thiolase, EC 2.3.1.16
   CoA + 3-Oxostearoyl-CoA -> H+ + Acetyl-CoA + Palmitoyl-CoA  (cytosol)
   Genes: NZ_CP035385_1_2227437_2228636 or NZ_CP035385_1_3798799_3797633

41. acyl-CoA oxidase (hexadecanoyl-CoA), peroxisomal, EC 1.3.3.6
   O2 + Palmitoyl-CoA -> H2O2 + (2E)-Hexadecenoyl-CoA  (cytosol)

42. acyl-CoA oxidase (octadecanoyl-CoA), peroxisomal, EC 1.3.3.6
   H+ + O2 + strcoa -> H2O2 + (2E)-Octadecenoyl-CoA  (cytosol)

43. acyl-CoA oxidase, EC 1.3.3.6
   O2 + Myristoyl-CoA -> H2O2 + (2E)-Tetradecenoyl-CoA  (cytosol)

44. acyl-CoA oxidase (dodecanoyl-CoA), peroxisomal, EC 1.3.3.6
   O2 + Lauroyl-CoA -> H2O2 + (2E)-Dodecenoyl-CoA  (cytosol)

45. acyl-CoA oxidase (decanoyl-CoA), peroxisomal, EC 1.3.3.6
   O2 + Decanoyl-CoA -> H2O2 + (2E)-Decenoyl-CoA  (cytosol)

46. Enoyl-CoA hydratase, EC 4.2.1.17
   H2O + H+ + Methacrylyl-CoA <-> 3-Hydroxyisobutyryl-CoA  (cytosol)
   Genes: NZ_CP035385_1_3338516_3336381 or NZ_CP035385_1_4609742_4611928

Subsystem: (4Z,7Z,10Z,13Z,16Z)-docosapentaenoate biosynthesis (6-desaturase)